Drug metabolism in Bacillus cereus BAG1O 3
Subsystem of AGORA2 Bacillus cereus BAG1O 3, a genome-scale metabolic model of Bacillus cereus BAG1O 3, version 2.01. It holds 8 reactions and 9 genes.

1. 5-aminosalicylic acid acetylation
   5-Aminosalicylic Acid (Mesalamine) + Acetyl-CoA → N-Acetyl-5-Aminosalicylic Acid + CoA  (cytosol)
   Genes: 1053169.3.1477_48.peg or 1053169.3.2179_48.peg

2. Glycerone Phosphate Phosphohydrolase (Fostamatinib)
   O2 [extracellular space] + R788 (Fostamatinib) [extracellular space] → CO2 [extracellular space] + H+ [cytosol] + phosphate [cytosol] + R406 [extracellular space]
   Genes: 1053169.3.1895.peg or 1053169.3.541.peg

3. Chloramphenicol Microbiota nitroreduction
   Chloramphenicol + H+ + NADPH ⇌ H2O + NADP+ + Nitrosochloramphenicol  (cytosol)
   Genes: 1053169.3.1627.peg or 1053169.3.1867.peg

4. Clonazepam Microbiota nitroreduction
   Clonazepam + 3 H+ + 3 NADPH ⇌ 7-Aminoclonazepam + 2 H2O + 3 NADP+  (cytosol)
   Genes: 1053169.3.1627.peg or 1053169.3.1867.peg

5. Cytidine Deaminase (Gemcitabine)
   Gemcitabine + H2O + H+ → 2,2-Difluorodeoxyuridine + Ammonium  (cytosol)
   Genes: 1053169.3.3127.peg or 1053169.3.588.peg

6. Cytosine Deaminase (5-Fluorocytosine)
   5-Fluorocytosine + H2O + H+ → 5-Fluorouracil + Ammonium  (cytosol)
   Genes: 1053169.3.398.peg

7. 5-aminosalicylic acid acetylation
   Acetyl-CoA + Isoniazid ⇌ N-Acetylisoniazid + CoA  (cytosol)
   Genes: 1053169.3.1477_48.peg or 1053169.3.2179_48.peg

8. Nitrazepam Microbiota nitroreduction
   3 H+ + 3 NADPH + Nitrazepam, Benzalin, Neozepam ⇌ 7-Amino Nitrozepam + 2 H2O + 3 NADP+  (cytosol)
   Genes: 1053169.3.1627.peg or 1053169.3.1867.peg